pyrimidine deoxyribonucleosides degradation in an organism or community that the file does not name
Subsystem of Leptolyngbya_sp.O-77 (paromita98/RECONSTRUCTION-OF-GENOME-SCALE-METABOLIC-MODEL), a genome-scale metabolic model of an organism or community that the file does not name. It holds 3 reactions and 1 gene.

1. Deoxyguanosine:orthophosphate ribosyltransferase (rxn01446_c0), EC 2.4.2.1
   Phosphate + Deoxyguanosine <=> Guanine + deoxyribose-1-phosphate  (cytosol)
   Genes: NZ_AP017367_1_1898637_1899503

2. deoxyuridine:orthophosphate 2-deoxy-D-ribosyltransferase (rxn01799_c0), EC 2.4.2.1
   Phosphate + Deoxyuridine <=> Uracil + deoxyribose-1-phosphate  (cytosol)
   Genes: NZ_AP017367_1_1898637_1899503

3. Deoxyinosine:orthophosphate ribosyltransferase (rxn01985_c0), EC 2.4.2.1
   Phosphate + Deoxyinosine <=> HYXN + deoxyribose-1-phosphate  (cytosol)
   Genes: NZ_AP017367_1_1898637_1899503